A KEGG organism pathway
Organism: Listeria monocytogenes serotype 4b LL195 (Prokaryotes > Bacteria > Bacilli > Listeria) (part 1 of 6)
The steps and any description are KEGG's general ones. This genome's genes are matched to them by orthology.

Reaction sequence 1:
1. Uroporphyrinogen III <=> Precorrin 2. 2 S-Adenosyl-L-methionine + Uroporphyrinogen III <=> 2 S-Adenosyl-L-homocysteine + Precorrin 2 (R03194, EC 2.1.1.107). Catalysed by uroporphyrinogen III methyltransferase / synthase: hemD (BN389_12190).
2. Precorrin 2 <=> Sirohydrochlorin. Precorrin 2 + NAD+ <=> Sirohydrochlorin + NADH + H+ (R03947, EC 1.3.1.76). Catalysed by precorrin-2 dehydrogenase: BN389_11600.
3. Sirohydrochlorin <=> Cobalt-sirohydrochlorin. Sirohydrochlorin + Cobalt ion <=> Cobalt-sirohydrochlorin + 2 H+ (R05807, EC 4.99.1.3). Catalysed by sirohydrochlorin cobaltochelatase: cbiK (BN389_12200).
4. Cobalt-sirohydrochlorin <=> Cobalt-factor III. Cobalt-sirohydrochlorin + S-Adenosyl-L-methionine <=> Cobalt-factor III + S-Adenosyl-L-homocysteine (R05808, EC 2.1.1.151). Catalysed by precorrin-2/cobalt-factor-2 C20-methyltransferase: cbiL (BN389_12210).
5. Cobalt-factor III <=> Cobalt-precorrin 4. S-Adenosyl-L-methionine + Cobalt-factor III + Reduced acceptor <=> S-Adenosyl-L-homocysteine + Cobalt-precorrin 4 + Acceptor (R11580, EC 2.1.1.272). Catalysed by precorrin-3B C17-methyltransferase / cobalt-factor III methyltransferase: cbiH (BN389_12170).
6. Cobalt-precorrin 4 <=> Cobalt-precorrin 5A. Cobalt-precorrin 4 + S-Adenosyl-L-methionine <=> Cobalt-precorrin 5A + S-Adenosyl-L-homocysteine (R05810, EC 2.1.1.271). Catalysed by precorrin-4/cobalt-precorrin-4 C11-methyltransferase: cbiF (BN389_12150).
7. Cobalt-precorrin 5A <=> Cobalt-precorrin 5B. Cobalt-precorrin 5A + H2O <=> Cobalt-precorrin 5B + Acetaldehyde (R07772, EC 3.7.1.12). Catalysed by cobalt-precorrin 5A hydrolase: cbiG (BN389_12160).
8. Cobalt-precorrin 5B <=> Cobalt-precorrin 6. Cobalt-precorrin 5B + S-Adenosyl-L-methionine <=> Cobalt-precorrin 6 + S-Adenosyl-L-homocysteine (R07773, EC 2.1.1.195). Catalysed by cobalt-precorrin-5B (C1)-methyltransferase: cbiD (BN389_12120).
9. Cobalt-precorrin 6 <=> Cobalt-dihydro-precorrin 6. Cobalt-precorrin 6 + NADH + H+ <=> Cobalt-dihydro-precorrin 6 + NAD+ (R05812, EC 1.3.1.106). Catalysed by precorrin-6A/cobalt-precorrin-6A reductase: cbiJ (BN389_12180).
10. Cobalt-dihydro-precorrin 6 <=> Cobalt-precorrin 7. Cobalt-dihydro-precorrin 6 + S-Adenosyl-L-methionine <=> Cobalt-precorrin 7 + S-Adenosyl-L-homocysteine + CO2 (R07774, EC 2.1.1.196). Catalysed by cobalt-precorrin-6B (C15)-methyltransferase: cbiT (BN389_12140).
11. Cobalt-precorrin 7 <=> Cobalt-precorrin 8. Cobalt-precorrin 7 + S-Adenosyl-L-methionine <=> Cobalt-precorrin 8 + S-Adenosyl-L-homocysteine (R07775, EC 2.1.1.289). Catalysed by cobalt-precorrin-7 (C5)-methyltransferase: cbiE (BN389_12130).
12. Cobalt-precorrin 8 <=> Cobyrinate (R05814, EC 5.4.99.60). Catalysed by precorrin-8X/cobalt-precorrin-8 methylmutase: cbiC (BN389_12110).
13. Cobyrinate <=> Cob(II)yrinate a,c diamide. Cobyrinate + 2 L-Glutamine + 2 ATP + 2 H2O <=> Cob(II)yrinate a,c diamide + 2 L-Glutamate + 2 ADP + 2 Orthophosphate (R05815, EC 6.3.5.11). Catalysed by cobyrinic acid a,c-diamide synthase: cobB (BN389_12090).

Reaction sequence 2 (genes listed for only part of it):
1. GTP <=> Formamidopyrimidine nucleoside triphosphate. GTP + H2O <=> Formamidopyrimidine nucleoside triphosphate (R00428, EC 3.5.4.16). Catalysed by GTP cyclohydrolase IA: folE (BN389_19580).
2. Formamidopyrimidine nucleoside triphosphate <=> 2,5-Diaminopyrimidine nucleoside triphosphate. Formamidopyrimidine nucleoside triphosphate + H2O <=> 2,5-Diaminopyrimidine nucleoside triphosphate + Formate (R05046, EC 3.5.4.16). Catalysed by GTP cyclohydrolase IA: folE.
3. 2,5-Diaminopyrimidine nucleoside triphosphate <=> 2,5-Diamino-6-(5'-triphosphoryl-3',4'-trihydroxy-2'-oxopentyl)-amino-4-oxopyrimidine (R05048, EC 3.5.4.16). Catalysed by GTP cyclohydrolase IA: folE.
4. 2,5-Diamino-6-(5'-triphosphoryl-3',4'-trihydroxy-2'-oxopentyl)-amino-4-oxopyrimidine <=> 7,8-Dihydroneopterin 3'-triphosphate. 7,8-Dihydroneopterin 3'-triphosphate + H2O <=> 2,5-Diamino-6-(5'-triphosphoryl-3',4'-trihydroxy-2'-oxopentyl)-amino-4-oxopyrimidine (R04639, EC 3.5.4.16). Catalysed by GTP cyclohydrolase IA: folE.
5. 7,8-Dihydroneopterin 3'-triphosphate <=> Dihydroneopterin phosphate. 7,8-Dihydroneopterin 3'-triphosphate + H2O <=> Dihydroneopterin phosphate + Diphosphate (R04638, EC 3.6.1.67). Catalysed by dihydroneopterin triphosphate diphosphatase: BN389_26680.
6. Dihydroneopterin phosphate <=> 7,8-Dihydroneopterin. Reaction R04621. No gene is listed for this step.
7. 7,8-Dihydroneopterin <=> 6-(Hydroxymethyl)-7,8-dihydropterin. 7,8-Dihydroneopterin <=> Glycolaldehyde + 6-(Hydroxymethyl)-7,8-dihydropterin (R03504, EC 4.1.2.25). Catalysed by 7,8-dihydroneopterin aldolase/epimerase/oxygenase: folB (BN389_02390).
8. 6-(Hydroxymethyl)-7,8-dihydropterin <=> 6-Hydroxymethyl-7,8-dihydropterin diphosphate. ATP + 6-(Hydroxymethyl)-7,8-dihydropterin <=> AMP + 6-Hydroxymethyl-7,8-dihydropterin diphosphate (R03503, EC 2.7.6.3). Catalysed by 2-amino-4-hydroxy-6-hydroxymethyldihydropteridine diphosphokinase: folK (BN389_02400).
9. From the product of step 7: 6-(Hydroxymethyl)-7,8-dihydropterin <=> Dihydropteroate. 6-(Hydroxymethyl)-7,8-dihydropterin + 4-Aminobenzoate <=> Dihydropteroate + H2O (R03066, EC 2.5.1.15). Catalysed by dihydropteroate synthase: sul (BN389_02380).
10. From the product of step 8: 6-Hydroxymethyl-7,8-dihydropterin diphosphate <=> Dihydropteroate. 6-Hydroxymethyl-7,8-dihydropterin diphosphate + 4-Aminobenzoate <=> Diphosphate + Dihydropteroate (R03067, EC 2.5.1.15). Catalysed by dihydropteroate synthase: sul.
11. Dihydropteroate <=> Dihydrofolate. ATP + Dihydropteroate + L-Glutamate <=> ADP + Orthophosphate + Dihydrofolate (R02237, EC 6.3.2.12, 6.3.2.17). Catalysed by dihydrofolate synthase / folylpolyglutamate synthase: folC (BN389_15760).
12. Dihydrofolate <=> Tetrahydrofolate. Tetrahydrofolate + NAD+ <=> Dihydrofolate + NADH + H+ (R00936, EC 1.5.1.3). Catalysed by dihydrofolate reductase: dfrA (BN389_18990). Alternatively: Tetrahydrofolate + NADP+ <=> Dihydrofolate + NADPH + H+ (R00939, EC 1.5.1.3). Catalysed by dihydrofolate reductase: dfrA.

Reaction sequence 3:
1. beta-D-Glucose 6-phosphate <=> D-Glucono-1,5-lactone 6-phosphate. beta-D-Glucose 6-phosphate + NADP+ <=> D-Glucono-1,5-lactone 6-phosphate + NADPH + H+ (R02736, EC 1.1.1.363, 1.1.1.49). Catalysed by glucose-6-phosphate 1-dehydrogenase: zwf (BN389_19970). Alternatively: beta-D-Glucose 6-phosphate + NAD+ <=> D-Glucono-1,5-lactone 6-phosphate + NADH + H+ (R10907, EC 1.1.1.363). Catalysed by glucose-6-phosphate 1-dehydrogenase: zwf.
2. D-Glucono-1,5-lactone 6-phosphate <=> 6-Phospho-D-gluconate. D-Glucono-1,5-lactone 6-phosphate + H2O <=> 6-Phospho-D-gluconate (R02035, EC 3.1.1.31). Catalysed by 6-phosphogluconolactonase: ykgB (BN389_05950).
3. 6-Phospho-D-gluconate <=> D-Ribulose 5-phosphate. 6-Phospho-D-gluconate + NADP+ <=> D-Ribulose 5-phosphate + CO2 + NADPH + H+ (R01528, EC 1.1.1.44). Catalysed by 6-phosphogluconate dehydrogenase: BN389_14010. Alternatively: 6-Phospho-D-gluconate + NAD+ <=> D-Ribulose 5-phosphate + CO2 + NADH + H+ (R10221, EC 1.1.1.343). Catalysed by 6-phosphogluconate dehydrogenase: BN389_14010.
4. D-Ribulose 5-phosphate <=> D-Xylulose 5-phosphate (R01529, EC 5.1.3.1). Catalysed by ribulose-phosphate 3-epimerase: rpe (BN389_05370), rpe_2 (BN389_05430), rpe_3 (BN389_18430), rpe_4 (BN389_26250), rpe_5 (BN389_26270).
5. From the product of step 3: D-Ribulose 5-phosphate <=> D-Ribose 5-phosphate. D-Ribose 5-phosphate <=> D-Ribulose 5-phosphate (R01056, EC 5.3.1.6). Catalysed by ribose 5-phosphate isomerase A: rpiA (BN389_10060); ribose 5-phosphate isomerase B: rpiB (BN389_03680), rpiB_2 (BN389_05360), rpiB_3 (BN389_26280), ywlF (BN389_26400).
6. D-Ribose 5-phosphate + D-Xylulose 5-phosphate <=> Sedoheptulose 7-phosphate + D-Glyceraldehyde 3-phosphate. Sedoheptulose 7-phosphate + D-Glyceraldehyde 3-phosphate <=> D-Ribose 5-phosphate + D-Xylulose 5-phosphate (R01641, EC 2.2.1.1). Catalysed by transketolase: tkt (BN389_03650), BN389_10640, BN389_10650, tkt_2 (BN389_13300), tkt_3 (BN389_26260).
7. Sedoheptulose 7-phosphate + D-Glyceraldehyde 3-phosphate <=> D-Erythrose 4-phosphate + D-Fructose 6-phosphate (R08575, EC 2.2.1.2). Catalysed by transaldolase: tal2 (BN389_03660), tal1 (BN389_27180).
8. D-Erythrose 4-phosphate + D-Xylulose 5-phosphate <=> D-Fructose 6-phosphate + D-Glyceraldehyde 3-phosphate. D-Fructose 6-phosphate + D-Glyceraldehyde 3-phosphate <=> D-Erythrose 4-phosphate + D-Xylulose 5-phosphate (R01067, EC 2.2.1.1). Catalysed by transketolase: tkt, BN389_10640, BN389_10650, tkt_2, tkt_3.
9. D-Fructose 6-phosphate <=> alpha-D-Glucose 6-phosphate. alpha-D-Glucose 6-phosphate <=> D-Fructose 6-phosphate (R13199, EC 5.3.1.9). Catalysed by glucose-6-phosphate isomerase: pgi (BN389_23320).
10. alpha-D-Glucose 6-phosphate <=> beta-D-Glucose 6-phosphate (R02739, EC 5.3.1.9). Catalysed by glucose-6-phosphate isomerase: pgi.

Reaction sequence 4:
1. Pyruvate <=> (S)-2-Acetolactate. (S)-2-Acetolactate + CO2 <=> 2 Pyruvate (R00226, EC 2.2.1.6). Catalysed by acetolactate synthase I/II/III large subunit: ilvB (BN389_20020), alsS (BN389_20250); acetolactate synthase I/III small subunit: ilvH (BN389_20030).
2. (S)-2-Acetolactate <=> 3-Hydroxy-3-methyl-2-oxobutanoic acid (R05071, EC 1.1.1.86). Catalysed by ketol-acid reductoisomerase: ilvC (BN389_20040).
3. 3-Hydroxy-3-methyl-2-oxobutanoic acid => (R)-2,3-Dihydroxy-3-methylbutanoate. (R)-2,3-Dihydroxy-3-methylbutanoate + NADP+ <=> 3-Hydroxy-3-methyl-2-oxobutanoic acid + NADPH + H+ (R04440, EC 1.1.1.86). Catalysed by ketol-acid reductoisomerase: ilvC.
* Alternative to steps 2-3: (S)-2-Acetolactate => (R)-2,3-Dihydroxy-3-methylbutanoate. (R)-2,3-Dihydroxy-3-methylbutanoate + NADP+ <=> (S)-2-Acetolactate + NADPH + H+ (R04439, EC 1.1.1.86). Catalysed by ketol-acid reductoisomerase: ilvC.
4. (R)-2,3-Dihydroxy-3-methylbutanoate <=> 3-Methyl-2-oxobutanoic acid. (R)-2,3-Dihydroxy-3-methylbutanoate <=> 3-Methyl-2-oxobutanoic acid + H2O (R04441, EC 4.2.1.9). Catalysed by dihydroxy-acid dehydratase: ilvD (BN389_20010).
5. 3-Methyl-2-oxobutanoic acid <=> L-Valine. L-Valine + 2-Oxoglutarate <=> 3-Methyl-2-oxobutanoic acid + L-Glutamate (R01214, EC 2.6.1.42). Catalysed by branched-chain amino acid aminotransferase: ilvE (BN389_10090).
6. New starting compound: 2-Oxobutanoate <=> (S)-2-Aceto-2-hydroxybutanoate. Pyruvate + 2-Oxobutanoate <=> (S)-2-Aceto-2-hydroxybutanoate + CO2 (R08648, EC 2.2.1.6). Catalysed by acetolactate synthase I/II/III large subunit: ilvB, alsS; acetolactate synthase I/III small subunit: ilvH.
7. (S)-2-Aceto-2-hydroxybutanoate <=> (R)-3-Hydroxy-3-methyl-2-oxopentanoate (R05069, EC 1.1.1.86). Catalysed by ketol-acid reductoisomerase: ilvC.
8. (R)-3-Hydroxy-3-methyl-2-oxopentanoate => (R)-2,3-Dihydroxy-3-methylpentanoate. (R)-2,3-Dihydroxy-3-methylpentanoate + NADP+ <=> (R)-3-Hydroxy-3-methyl-2-oxopentanoate + NADPH + H+ (R05068, EC 1.1.1.86). Catalysed by ketol-acid reductoisomerase: ilvC.
9. (R)-2,3-Dihydroxy-3-methylpentanoate <=> (S)-3-Methyl-2-oxopentanoic acid. (R)-2,3-Dihydroxy-3-methylpentanoate <=> (S)-3-Methyl-2-oxopentanoic acid + H2O (R05070, EC 4.2.1.9). Catalysed by dihydroxy-acid dehydratase: ilvD.
10. (S)-3-Methyl-2-oxopentanoic acid <=> L-Isoleucine. L-Isoleucine + 2-Oxoglutarate <=> (S)-3-Methyl-2-oxopentanoic acid + L-Glutamate (R02199, EC 2.6.1.42). Catalysed by branched-chain amino acid aminotransferase: ilvE.

Reaction sequence 5:
1. 5-Phospho-alpha-D-ribose 1-diphosphate + L-Glutamine <=> 5-Phosphoribosylamine. 5-Phosphoribosylamine + Diphosphate + L-Glutamate <=> L-Glutamine + 5-Phospho-alpha-D-ribose 1-diphosphate + H2O (R01072, EC 2.4.2.14). Catalysed by amidophosphoribosyltransferase: purF (BN389_17950).
2. 5-Phosphoribosylamine <=> 5'-Phosphoribosylglycinamide. ATP + 5-Phosphoribosylamine + Glycine <=> ADP + Orthophosphate + 5'-Phosphoribosylglycinamide (R04144, EC 6.3.4.13). Catalysed by phosphoribosylamine---glycine ligase: purD (BN389_17910).
3. 5'-Phosphoribosylglycinamide <=> 5'-Phosphoribosyl-N-formylglycinamide. 10-Formyltetrahydrofolate + 5'-Phosphoribosylglycinamide <=> Tetrahydrofolate + 5'-Phosphoribosyl-N-formylglycinamide (R04325, EC 2.1.2.2). Catalysed by phosphoribosylglycinamide formyltransferase 1: purN (BN389_17930).
4. 5'-Phosphoribosyl-N-formylglycinamide <=> 2-(Formamido)-N1-(5'-phosphoribosyl)acetamidine. ATP + 5'-Phosphoribosyl-N-formylglycinamide + L-Glutamine + H2O <=> ADP + Orthophosphate + 2-(Formamido)-N1-(5'-phosphoribosyl)acetamidine + L-Glutamate (R04463, EC 6.3.5.3). Catalysed by phosphoribosylformylglycinamidine synthase subunit PurS: yexA (BN389_17980); phosphoribosylformylglycinamidine synthase subunit PurQ / glutaminase: purQ (BN389_17970); phosphoribosylformylglycinamidine synthase subunit PurL: purL (BN389_17960).
5. 2-(Formamido)-N1-(5'-phosphoribosyl)acetamidine <=> Aminoimidazole ribotide. ATP + 2-(Formamido)-N1-(5'-phosphoribosyl)acetamidine <=> ADP + Orthophosphate + Aminoimidazole ribotide (R04208, EC 6.3.3.1). Catalysed by phosphoribosylformylglycinamidine cyclo-ligase: purM (BN389_17940).
6. Aminoimidazole ribotide <=> 5-Carboxyamino-1-(5-phospho-D-ribosyl)imidazole. ATP + Aminoimidazole ribotide + HCO3- <=> ADP + Orthophosphate + 5-Carboxyamino-1-(5-phospho-D-ribosyl)imidazole (R07404, EC 6.3.4.18). Catalysed by 5-(carboxyamino)imidazole ribonucleotide synthase: purK (BN389_18010).
7. 5-Carboxyamino-1-(5-phospho-D-ribosyl)imidazole <=> 1-(5-Phospho-D-ribosyl)-5-amino-4-imidazolecarboxylate (R07405, EC 5.4.99.18). Catalysed by 5-(carboxyamino)imidazole ribonucleotide mutase: purE (BN389_18020).
8. 1-(5-Phospho-D-ribosyl)-5-amino-4-imidazolecarboxylate <=> 1-(5'-Phosphoribosyl)-5-amino-4-(N-succinocarboxamide)-imidazole. ATP + 1-(5-Phospho-D-ribosyl)-5-amino-4-imidazolecarboxylate + L-Aspartate <=> ADP + Orthophosphate + 1-(5'-Phosphoribosyl)-5-amino-4-(N-succinocarboxamide)-imidazole (R04591, EC 6.3.2.6). Catalysed by phosphoribosylaminoimidazole-succinocarboxamide synthase: purC (BN389_17990).
9. 1-(5'-Phosphoribosyl)-5-amino-4-(N-succinocarboxamide)-imidazole <=> 1-(5'-Phosphoribosyl)-5-amino-4-imidazolecarboxamide. 1-(5'-Phosphoribosyl)-5-amino-4-(N-succinocarboxamide)-imidazole <=> Fumarate + 1-(5'-Phosphoribosyl)-5-amino-4-imidazolecarboxamide (R04559, EC 4.3.2.2). Catalysed by adenylosuccinate lyase: purB (BN389_18000).
10. 1-(5'-Phosphoribosyl)-5-amino-4-imidazolecarboxamide <=> 1-(5'-Phosphoribosyl)-5-formamido-4-imidazolecarboxamide. 10-Formyltetrahydrofolate + 1-(5'-Phosphoribosyl)-5-amino-4-imidazolecarboxamide <=> Tetrahydrofolate + 1-(5'-Phosphoribosyl)-5-formamido-4-imidazolecarboxamide (R04560, EC 2.1.2.3). Catalysed by phosphoribosylaminoimidazolecarboxamide formyltransferase / IMP cyclohydrolase: purH (BN389_17920).
11. 1-(5'-Phosphoribosyl)-5-formamido-4-imidazolecarboxamide <=> IMP. IMP + H2O <=> 1-(5'-Phosphoribosyl)-5-formamido-4-imidazolecarboxamide (R01127, EC 3.5.4.10). Catalysed by phosphoribosylaminoimidazolecarboxamide formyltransferase / IMP cyclohydrolase: purH.

Reaction sequence 6:
1. alpha-D-Glucose <=> alpha-D-Glucose 6-phosphate. ATP + alpha-D-Glucose <=> ADP + alpha-D-Glucose 6-phosphate (R01786, EC 2.7.1.2). Catalysed by glucokinase: glcK (BN389_13630).
2. alpha-D-Glucose 6-phosphate <=> D-Fructose 6-phosphate. Reaction R13199 (pgi), as in step 9 of reaction sequence 3.
3. D-Fructose 6-phosphate <=> D-Fructose 1,6-bisphosphate. ATP + D-Fructose 6-phosphate <=> ADP + D-Fructose 1,6-bisphosphate (R00756, EC 2.7.1.11). Catalysed by 6-phosphofructokinase 1: pfkA (BN389_15960).
4. D-Fructose 1,6-bisphosphate <=> Glycerone phosphate + D-Glyceraldehyde 3-phosphate (R01068, EC 4.1.2.13). Catalysed by fructose-bisphosphate aldolase, class II: gatY (BN389_03830), gatY_2 (BN389_21660), gatY_3 (BN389_21670).
5. Glycerone phosphate <=> D-Glyceraldehyde 3-phosphate. D-Glyceraldehyde 3-phosphate <=> Glycerone phosphate (R01015, EC 5.3.1.1). Catalysed by triosephosphate isomerase (TIM): tpiA2 (BN389_03690), tpiA1 (BN389_24200).
6. D-Glyceraldehyde 3-phosphate <=> 3-Phospho-D-glyceroyl phosphate. D-Glyceraldehyde 3-phosphate + Orthophosphate + NAD+ <=> 3-Phospho-D-glyceroyl phosphate + NADH + H+ (R01061, EC 1.2.1.12). Catalysed by glyceraldehyde 3-phosphate dehydrogenase (phosphorylating): gap (BN389_24220).
7. 3-Phospho-D-glyceroyl phosphate <=> 3-Phospho-D-glycerate. ATP + 3-Phospho-D-glycerate <=> ADP + 3-Phospho-D-glyceroyl phosphate (R01512, EC 2.7.2.3). Catalysed by phosphoglycerate kinase: pgk (BN389_24210).
8. 3-Phospho-D-glycerate <=> 2-Phospho-D-glycerate. 2-Phospho-D-glycerate <=> 3-Phospho-D-glycerate (R01518, EC 5.4.2.11, 5.4.2.12). Catalysed by 2,3-bisphosphoglycerate-dependent phosphoglycerate mutase: gpmA_2 (BN389_22380); 2,3-bisphosphoglycerate-independent phosphoglycerate mutase: gpmI (BN389_24190).
9. 2-Phospho-D-glycerate <=> Phosphoenolpyruvate. 2-Phospho-D-glycerate <=> Phosphoenolpyruvate + H2O (R00658, EC 4.2.1.11). Catalysed by enolase 1/2/3: eno (BN389_24180).
10. Phosphoenolpyruvate <=> Pyruvate. ATP + Pyruvate <=> ADP + Phosphoenolpyruvate (R00200, EC 2.7.1.40). Catalysed by pyruvate kinase: pyk (BN389_15950).

Reaction sequence 7:
1. L-Aspartate <=> 4-Phospho-L-aspartate. ATP + L-Aspartate <=> ADP + 4-Phospho-L-aspartate (R00480, EC 2.7.2.4). Catalysed by aspartate kinase: lysC (BN389_12530), dapG (BN389_14620), yclM (BN389_23390).
2. 4-Phospho-L-aspartate <=> L-Aspartate 4-semialdehyde. L-Aspartate 4-semialdehyde + Orthophosphate + NADP+ <=> 4-Phospho-L-aspartate + NADPH + H+ (R02291, EC 1.2.1.11). Catalysed by aspartate-semialdehyde dehydrogenase: asd (BN389_14630).
3. L-Aspartate 4-semialdehyde <=> (2S,4S)-4-Hydroxy-2,3,4,5-tetrahydrodipicolinate. L-Aspartate 4-semialdehyde + Pyruvate <=> (2S,4S)-4-Hydroxy-2,3,4,5-tetrahydrodipicolinate + H2O (R10147, EC 4.3.3.7). Catalysed by 4-hydroxy-tetrahydrodipicolinate synthase: dapA (BN389_14610).
4. (2S,4S)-4-Hydroxy-2,3,4,5-tetrahydrodipicolinate <=> 2,3,4,5-Tetrahydrodipicolinate. 2,3,4,5-Tetrahydrodipicolinate + NAD+ + H2O <=> (2S,4S)-4-Hydroxy-2,3,4,5-tetrahydrodipicolinate + NADH + H+ (R04198, EC 1.17.1.8). Catalysed by 4-hydroxy-tetrahydrodipicolinate reductase: dapB (BN389_19320). Alternatively: 2,3,4,5-Tetrahydrodipicolinate + NADP+ + H2O <=> (2S,4S)-4-Hydroxy-2,3,4,5-tetrahydrodipicolinate + NADPH + H+ (R04199, EC 1.17.1.8). Catalysed by 4-hydroxy-tetrahydrodipicolinate reductase: dapB.
5. 2,3,4,5-Tetrahydrodipicolinate <=> N-Acetyl-L-2-amino-6-oxopimelate. 2,3,4,5-Tetrahydrodipicolinate + Acetyl-CoA + H2O <=> N-Acetyl-L-2-amino-6-oxopimelate + CoA (R04364, EC 2.3.1.89). Catalysed by tetrahydrodipicolinate N-acetyltransferase: dapH (BN389_10420).
6. N-Acetyl-L-2-amino-6-oxopimelate <=> N6-Acetyl-LL-2,6-diaminoheptanedioate. N6-Acetyl-LL-2,6-diaminoheptanedioate + 2-Oxoglutarate <=> N-Acetyl-L-2-amino-6-oxopimelate + L-Glutamate (R04467, EC 2.6.1.-). Catalysed by aminotransferase: patA (BN389_10370).
7. N6-Acetyl-LL-2,6-diaminoheptanedioate <=> LL-2,6-Diaminoheptanedioate. N6-Acetyl-LL-2,6-diaminoheptanedioate + H2O <=> Acetate + LL-2,6-Diaminoheptanedioate (R02733, EC 3.5.1.47). Catalysed by N-acetyldiaminopimelate deacetylase: BN389_10430.
8. LL-2,6-Diaminoheptanedioate <=> meso-2,6-Diaminoheptanedioate (R02735, EC 5.1.1.7). Catalysed by diaminopimelate epimerase: dapF (BN389_20380).
9. meso-2,6-Diaminoheptanedioate <=> L-Lysine. meso-2,6-Diaminoheptanedioate <=> L-Lysine + CO2 (R00451, EC 4.1.1.20). Catalysed by diaminopimelate decarboxylase: lysA (BN389_19770).

Reaction sequence 8 (genes listed for only part of it):
1. L-Aspartate <=> 4-Phospho-L-aspartate. Reaction R00480 (lysC, dapG, yclM), as in step 1 of reaction sequence 7.
2. 4-Phospho-L-aspartate <=> L-Aspartate 4-semialdehyde. Reaction R02291 (asd), as in step 2 of reaction sequence 7.
3. L-Aspartate 4-semialdehyde <=> L-Homoserine. L-Homoserine + NAD+ <=> L-Aspartate 4-semialdehyde + NADH + H+ (R01773, EC 1.1.1.3). Catalysed by homoserine dehydrogenase: hom (BN389_25090). Alternatively: L-Homoserine + NADP+ <=> L-Aspartate 4-semialdehyde + NADPH + H+ (R01775, EC 1.1.1.3). Catalysed by homoserine dehydrogenase: hom.
4. L-Homoserine <=> O-Succinyl-L-homoserine. Succinyl-CoA + L-Homoserine <=> CoA + O-Succinyl-L-homoserine (R01777, EC 2.3.1.46). Catalysed by homoserine O-acetyltransferase/O-succinyltransferase: metX (BN389_06310).
5. O-Succinyl-L-homoserine <=> L-Cystathionine. O-Succinyl-L-homoserine + L-Cysteine <=> L-Cystathionine + Succinate (R03260, EC 2.5.1.48). Catalysed by cystathionine gamma-synthase: metI_2 (BN389_17080).
6. From the product of step 3: L-Homoserine <=> O-Phospho-L-homoserine. ATP + L-Homoserine <=> ADP + O-Phospho-L-homoserine (R01771, EC 2.7.1.39). Catalysed by homoserine kinase: thrB (BN389_25070).
7. O-Phospho-L-homoserine <=> L-Cystathionine. Reaction R13363. No gene is listed for this step.
8. L-Cystathionine <=> L-Homocysteine. L-Cystathionine + H2O <=> L-Homocysteine + Ammonia + Pyruvate (R01286, EC 4.4.1.13). Catalysed by cysteine-S-conjugate beta-lyase: metC (BN389_17070); cysteine-S-conjugate beta-lyase: patB (BN389_23350).
9. L-Homocysteine <=> L-Methionine. 5-Methyltetrahydrofolate + L-Homocysteine <=> Tetrahydrofolate + L-Methionine (R00946, EC 2.1.1.13). Catalysed by methionine synthase / methylenetetrahydrofolate reductase (NADH): yitJ (BN389_17060). Alternatively: 5-Methyltetrahydropteroyltri-L-glutamate + L-Homocysteine <=> Tetrahydropteroyltri-L-glutamate + L-Methionine (R04405, EC 2.1.1.14). Catalysed by 5-methyltetrahydropteroyltriglutamate--homocysteine methyltransferase: metE (BN389_17090).

Reaction sequence 9:
1. Chorismate <=> Isochorismate (R01717, EC 5.4.4.2). Catalysed by menaquinone-specific isochorismate synthase: menF (BN389_17040).
2. Isochorismate <=> 2-Succinyl-5-enolpyruvyl-6-hydroxy-3-cyclohexene-1-carboxylate. Isochorismate + 2-Oxoglutarate <=> 2-Succinyl-5-enolpyruvyl-6-hydroxy-3-cyclohexene-1-carboxylate + CO2 (R08165, EC 2.2.1.9). Catalysed by 2-succinyl-5-enolpyruvyl-6-hydroxy-3-cyclohexene-1-carboxylate synthase: menD (BN389_17030).
3. 2-Succinyl-5-enolpyruvyl-6-hydroxy-3-cyclohexene-1-carboxylate <=> (1R,6R)-6-Hydroxy-2-succinylcyclohexa-2,4-diene-1-carboxylate. 2-Succinyl-5-enolpyruvyl-6-hydroxy-3-cyclohexene-1-carboxylate <=> (1R,6R)-6-Hydroxy-2-succinylcyclohexa-2,4-diene-1-carboxylate + Pyruvate (R08166, EC 4.2.99.20). Catalysed by 2-succinyl-6-hydroxy-2,4-cyclohexadiene-1-carboxylate synthase: ytxM (BN389_17020).
4. (1R,6R)-6-Hydroxy-2-succinylcyclohexa-2,4-diene-1-carboxylate <=> 2-Succinylbenzoate. 2-Succinylbenzoate + H2O <=> (1R,6R)-6-Hydroxy-2-succinylcyclohexa-2,4-diene-1-carboxylate (R04031, EC 4.2.1.113). Catalysed by o-succinylbenzoate synthase: menC (BN389_24830).
5. 2-Succinylbenzoate <=> 2-Succinylbenzoyl-CoA. ATP + 2-Succinylbenzoate + CoA <=> AMP + Diphosphate + 2-Succinylbenzoyl-CoA (R04030, EC 6.2.1.26). Catalysed by o-succinylbenzoate---CoA ligase: menE (BN389_17000).
6. 2-Succinylbenzoyl-CoA <=> 1,4-Dihydroxy-2-naphthoyl-CoA. 2-Succinylbenzoyl-CoA <=> 1,4-Dihydroxy-2-naphthoyl-CoA + H2O (R07263, EC 4.1.3.36). Catalysed by naphthoate synthase: menB (BN389_17010).
7. 1,4-Dihydroxy-2-naphthoyl-CoA <=> 1,4-Dihydroxy-2-naphthoate. 1,4-Dihydroxy-2-naphthoyl-CoA + H2O <=> 1,4-Dihydroxy-2-naphthoate + CoA (R07262, EC 3.1.2.28). Catalysed by 1,4-dihydroxy-2-naphthoyl-CoA hydrolase: yuxO (BN389_23520).
8. 1,4-Dihydroxy-2-naphthoate + all-trans-Polyprenyl diphosphate <=> Demethylmenaquinol. all-trans-Polyprenyl diphosphate + 1,4-Dihydroxy-2-naphthoate <=> Demethylmenaquinol + Diphosphate + CO2 (R10757, EC 2.5.1.74). Catalysed by 1,4-dihydroxy-2-naphthoate polyprenyltransferase: menA (BN389_17050).
9. Demethylmenaquinol <=> Menaquinol. Demethylmenaquinol + S-Adenosyl-L-methionine <=> Menaquinol + S-Adenosyl-L-homocysteine (R09736, EC 2.1.1.163). Catalysed by demethylmenaquinone methyltransferase / 2-methoxy-6-polyprenyl-1,4-benzoquinol methylase: ubiE_2 (BN389_19560).

Reaction sequence 10:
1. D-Glyceraldehyde 3-phosphate + Pyruvate <=> 1-Deoxy-D-xylulose 5-phosphate. Pyruvate + D-Glyceraldehyde 3-phosphate <=> 1-Deoxy-D-xylulose 5-phosphate + CO2 (R05636, EC 2.2.1.7). Catalysed by 1-deoxy-D-xylulose-5-phosphate synthase: dxs (BN389_13890).
2. 1-Deoxy-D-xylulose 5-phosphate <=> 2-C-Methyl-D-erythritol 4-phosphate. 2-C-Methyl-D-erythritol 4-phosphate + NADP+ <=> 1-Deoxy-D-xylulose 5-phosphate + NADPH + H+ (R05688, EC 1.1.1.267). Catalysed by 1-deoxy-D-xylulose-5-phosphate reductoisomerase: dxr (BN389_13410).
3. 2-C-Methyl-D-erythritol 4-phosphate <=> 4-(Cytidine 5'-diphospho)-2-C-methyl-D-erythritol. 2-C-Methyl-D-erythritol 4-phosphate + CTP <=> 4-(Cytidine 5'-diphospho)-2-C-methyl-D-erythritol + Diphosphate (R05633, EC 2.7.7.60). Catalysed by 2-C-methyl-D-erythritol 4-phosphate cytidylyltransferase: ispD1 (BN389_02500).
4. 4-(Cytidine 5'-diphospho)-2-C-methyl-D-erythritol <=> 2-Phospho-4-(cytidine 5'-diphospho)-2-C-methyl-D-erythritol. 4-(Cytidine 5'-diphospho)-2-C-methyl-D-erythritol + ATP <=> 2-Phospho-4-(cytidine 5'-diphospho)-2-C-methyl-D-erythritol + ADP (R05634, EC 2.7.1.148). Catalysed by 4-diphosphocytidyl-2-C-methyl-D-erythritol kinase: ispE (BN389_02030).
5. 2-Phospho-4-(cytidine 5'-diphospho)-2-C-methyl-D-erythritol <=> 2-C-Methyl-D-erythritol 2,4-cyclodiphosphate. 2-Phospho-4-(cytidine 5'-diphospho)-2-C-methyl-D-erythritol <=> 2-C-Methyl-D-erythritol 2,4-cyclodiphosphate + CMP (R05637, EC 4.6.1.12). Catalysed by 2-C-methyl-D-erythritol 2,4-cyclodiphosphate synthase: ispF (BN389_02510).
6. 2-C-Methyl-D-erythritol 2,4-cyclodiphosphate <=> 1-Hydroxy-2-methyl-2-butenyl 4-diphosphate. 2-C-Methyl-D-erythritol 2,4-cyclodiphosphate + 2 Reduced ferredoxin <=> 1-Hydroxy-2-methyl-2-butenyl 4-diphosphate + H2O + 2 Oxidized ferredoxin (R08689, EC 1.17.7.1). Catalysed by (E)-4-hydroxy-3-methylbut-2-enyl-diphosphate synthase: ispG (BN389_14670). Alternatively: 1-Hydroxy-2-methyl-2-butenyl 4-diphosphate + H2O + Oxidized flavodoxin <=> 2-C-Methyl-D-erythritol 2,4-cyclodiphosphate + Reduced flavodoxin (R10859, EC 1.17.7.3). Catalysed by (E)-4-hydroxy-3-methylbut-2-enyl-diphosphate synthase: ispG.
7. 1-Hydroxy-2-methyl-2-butenyl 4-diphosphate <=> Isopentenyl diphosphate. 1-Hydroxy-2-methyl-2-butenyl 4-diphosphate + 2 Reduced ferredoxin + 2 H+ <=> Isopentenyl diphosphate + 2 Oxidized ferredoxin + H2O (R05884, EC 1.17.7.4). Catalysed by 4-hydroxy-3-methylbut-2-en-1-yl diphosphate reductase: ispH (BN389_14770).
8. Isopentenyl diphosphate <=> Dimethylallyl diphosphate (R01123, EC 5.3.3.2). Catalysed by isopentenyl-diphosphate Delta-isomerase: fni (BN389_14080).

Reaction sequence 11:
1. L-Glutamyl-tRNA(Glu) <=> (S)-4-Amino-5-oxopentanoate. L-Glutamyl-tRNA(Glu) + NADPH + H+ <=> (S)-4-Amino-5-oxopentanoate + tRNA(Glu) + NADP+ (R04109, EC 1.2.1.70). Catalysed by glutamyl-tRNA reductase: hemA (BN389_15820).
2. (S)-4-Amino-5-oxopentanoate <=> 5-Aminolevulinate. 5-Aminolevulinate <=> (S)-4-Amino-5-oxopentanoate (R02272, EC 5.4.3.8). Catalysed by glutamate-1-semialdehyde 2,1-aminomutase: hemL1 (BN389_15780), hemL2 (BN389_17130).
3. 5-Aminolevulinate <=> Porphobilinogen. 2 5-Aminolevulinate <=> Porphobilinogen + 2 H2O (R00036, EC 4.2.1.24). Catalysed by porphobilinogen synthase: hemB (BN389_15790).
4. Porphobilinogen <=> Hydroxymethylbilane. 4 Porphobilinogen + H2O <=> Hydroxymethylbilane + 4 Ammonia (R00084, EC 2.5.1.61). Catalysed by hydroxymethylbilane synthase: hemC (BN389_15810).
5. Hydroxymethylbilane <=> Uroporphyrinogen III. Hydroxymethylbilane <=> Uroporphyrinogen III + H2O (R03165, EC 4.2.1.75). Catalysed by uroporphyrinogen-III synthase: hemD_2 (BN389_15800); uroporphyrinogen III methyltransferase / synthase: hemD.
6. Uroporphyrinogen III <=> Coproporphyrinogen III. Uroporphyrinogen III <=> Coproporphyrinogen III + 4 CO2 (R03197, EC 4.1.1.37). Catalysed by uroporphyrinogen decarboxylase: hemE (BN389_22450).
7. Coproporphyrinogen III <=> Coproporphyrin III. Coproporphyrinogen III + 3 Oxygen <=> Coproporphyrin III + 3 Hydrogen peroxide (R04178, EC 1.3.3.15). Catalysed by protoporphyrinogen/coproporphyrinogen III oxidase: hemY (BN389_09130).
8. Coproporphyrin III <=> Fe-coproporphyrin III. Fe-coproporphyrin III + 2 H+ <=> Coproporphyrin III + Fe2+ (R11329, EC 4.99.1.9). Catalysed by protoporphyrin/coproporphyrin ferrochelatase: hemH (BN389_22440).
9. Fe-coproporphyrin III <=> Heme. Fe-coproporphyrin III + 2 Hydrogen peroxide <=> Heme + 2 CO2 + 4 H2O (R11522, EC 1.3.98.5). Catalysed by hydrogen peroxide-dependent heme synthase: BN389_21440.

Reaction sequence 12:
1. ADP <=> dADP. dADP + Thioredoxin disulfide + H2O <=> Thioredoxin + ADP (R02017, EC 1.17.4.1). Catalysed by ribonucleoside-diphosphate reductase alpha chain: nrdA (BN389_21880); ribonucleoside-diphosphate reductase beta chain: nrdB (BN389_21870).
2. dADP <=> dATP. ATP + dADP <=> ADP + dATP (R01137, EC 2.7.4.6). Catalysed by nucleoside-diphosphate kinase: ndk (BN389_19540).
3. New starting compound: GDP <=> dGDP. dGDP + Thioredoxin disulfide + H2O <=> GDP + Thioredoxin (R02019, EC 1.17.4.1). Catalysed by ribonucleoside-diphosphate reductase alpha chain: nrdA; ribonucleoside-diphosphate reductase beta chain: nrdB.
4. dGDP <=> dGTP. ATP + dGDP <=> ADP + dGTP (R01857, EC 2.7.4.6). Catalysed by nucleoside-diphosphate kinase: ndk.
5. New starting compound: CDP <=> dCDP. dCDP + Thioredoxin disulfide + H2O <=> Thioredoxin + CDP (R02024, EC 1.17.4.1). Catalysed by ribonucleoside-diphosphate reductase alpha chain: nrdA; ribonucleoside-diphosphate reductase beta chain: nrdB.

The pathway described above: Metabolic pathways - Listeria monocytogenes serotype 4b LL195
KEGG pathway lmog01100
Class: Pathway map
